One subsystem of Path2Models BMID000000142163, a genome-scale metabolic model of Turneriella parva (strain ATCC BAA-1111 / DSM 21527 / NCTC 11395 / H): 13 reactions and 14 genes.
The model assigns no subsystems; reactions are grouped by the KEGG pathway of their KEGG reaction, so a group may be only a fragment of its pathway. Arrows are two-way because the pipeline did not curate directions.

reaction | equation | compartment | EC | gene rule | PMID
Acetyl-CoA:acetyl-CoA C-acetyltransferase | CoA + acetoacetyl-CoA(4-) <-> 2 acetyl-CoA(4-) | intracellular | 2.3.1.16, 2.3.1.9 | Turpa_1949 or Turpa_2525 or Turpa_2767 or Turpa_3630 or Turpa_3631 or Turpa_3979 | -
1-Deoxy-D-xylulose-5-phosphate pyruvate-lyase (carboxylating) | H(+) + pyruvate + D-glyceraldehyde 3-phosphate <-> CO(2) + 1-deoxy-D-xylulose 5-phosphate(2-) | intracellular | 2.2.1.7 | Turpa_2293 | -
1-Deoxy-D-xylulose-5-phosphate isomeroreductase | H(+) + NADPH + 1-deoxy-D-xylulose 5-phosphate(2-) <-> 2-C-methyl-D-erythritol 4-phosphate(2-) + NADP(+) | intracellular | 1.1.1.267 | Turpa_2203 | -
dimethyallyl diphosphate:NADP+ oxidoreductase | Dimethylallyl diphosphate + H2O + NADP(+) <-> H(+) + NADPH + 1-hydroxy-2-methyl-2-(E)-butenyl 4-diphosphate | intracellular | 1.17.1.2 | Turpa_3071 | -
(E)-4-hydroxy-3-methylbut-2-en-1-yl-diphosphate:oxidized ferredoxin oxidoreductase (hydrating) | H(+) + 2-C-methyl-D-erythritol 2,4-cyclic diphosphate(2-) + 2 reduced ferredoxin <-> 2 oxidized ferredoxin + H2O + 1-hydroxy-2-methyl-2-(E)-butenyl 4-diphosphate | intracellular | 1.17.7.1 | Turpa_1863 | -
R08210 | Dimethylallyl diphosphate + H2O + NAD(+) <-> H(+) + NADH(2-) + 1-hydroxy-2-methyl-2-(E)-butenyl 4-diphosphate | intracellular | 1.17.1.2 | Turpa_3071 | -
isopentenyl-diphosphate:NAD(P)+ oxidoreductase | H2O + NADP(+) + Isopentenyl diphosphate <-> H(+) + NADPH + 1-hydroxy-2-methyl-2-(E)-butenyl 4-diphosphate | intracellular | 1.17.1.2 | Turpa_3071 | -
isopentenyl-diphosphate:NAD+ oxidoreductase | H2O + NAD(+) + Isopentenyl diphosphate <-> H(+) + NADH(2-) + 1-hydroxy-2-methyl-2-(E)-butenyl 4-diphosphate | intracellular | 1.17.1.2 | Turpa_3071 | -
ATP:4-(Cytidine 5'-diphospho)-2-C-methyl-D-erythritol 2-phosphotransferase | H(+) + 4-CDP-2-C-methyl-D-erythritol 2-phosphate + ADP <-> 4-CDP-2-C-methyl-D-erythritol(2-) + ATP | intracellular | 2.7.1.148 | Turpa_0328 | -
GPPSYN-RXN | Dimethylallyl diphosphate + Isopentenyl diphosphate <-> Geranyl diphosphate + diphosphate(3-) | intracellular | 2.5.1.1, 2.5.1.10, 2.5.1.29 | Turpa_1366 | -
Geranyl-diphosphate:isopentenyl-diphosphate geranyltrans-transferase | Geranyl diphosphate + Isopentenyl diphosphate <-> diphosphate(3-) + Farnesyl diphosphate | intracellular | 2.5.1.1, 2.5.1.10, 2.5.1.29 | Turpa_1366 | -
(2E,6E)-farnesyl-diphosphate:isopentenyl-diphosphate cistransferase (adding 8 isopentenyl units) | Farnesyl diphosphate + 8 Isopentenyl diphosphate <-> 8 diphosphate(3-) + Undecaprenyl diphosphate | intracellular | 2.5.1.31 | Turpa_0467 | -
(2E,6E)-farnesyl-diphosphate:isopentenyl-diphosphate farnesyltranstransferase (adding 5 isopentenyl units) | Farnesyl diphosphate + 5 Isopentenyl diphosphate <-> 5 diphosphate(3-) + all-trans-Octaprenyl diphosphate | intracellular | 2.5.1.90 | Turpa_0763 | -

Genes: Turpa_1949, Turpa_2525, Turpa_2767, Turpa_3630, Turpa_3631, Turpa_3979, Turpa_2293, Turpa_2203, Turpa_0328, Turpa_1863, Turpa_3071, Turpa_1366, Turpa_0467, Turpa_0763

Subsystem: Terpenoid backbone biosynthesis